45851.0 (lanl/friendlyNets), a genome-scale metabolic model of Eshraghiella crossota: subsystems with one or two reactions
The model file names no subsystems; reactions are grouped by the subsystem or pathway that their identifiers have in BiGG, VMH, KEGG or MetaCyc, so a group may be only a fragment of its pathway.

Benzoate degradation
1. (S)-3-Hydroxybutanoyl-CoA:NADP+ oxidoreductase, EC 1.1.1.157
   NADP + (S)-3-Hydroxybutyryl-CoA <=> NADPH + Acetoacetyl-CoA + H+  (cytosol)
   Genes: NQ527_RS07715
2. 4-Carboxymuconolactone carboxy-lyase, EC 4.1.1.44
   4-Carboxymuconolactone + H+ => 3-oxoadipate-enol-lactone + CO2  (cytosol)
   Genes: NQ527_RS02015

Lysine degradation
1. L-lysine carboxy-lyase (cadaverine-forming), EC 4.1.1.18
   L-Lysine + H+ => Cadaverine + CO2  (cytosol)
   Genes: NQ527_RS00105
2. 6-Amino-2-oxohexanoate cyclation
   2-Oxo-6-aminocaproate => delta1-Piperideine-2-carboxylate + H2O + H+  (cytosol)

S-adenosyl-L-methionine cycle I
1. S-ribosylhomocysteine lyase, EC 4.4.1.21
   S-Ribosylhomocysteine => Homocysteine + 4-5-dihydroxy-2-3-pentanedione  (cytosol)
   Genes: NQ527_RS02045

Pentose and glucuronate interconversions
1. UDP-glucose:NAD+ 6-oxidoreductase, EC 1.1.1.22
   2 NAD + UDP-glucose + H2O <=> 2 NADH + UDPglucuronate + 3 H+  (cytosol)
   Genes: NQ527_RS03685 or NQ527_RS08655

Methane metabolism
1. ATP:D-fructose-6-phosphate 1-phosphotransferase, EC 2.7.1.11
   D-fructose-6-phosphate + ATP => D-fructose-1,6-bisphosphate + ADP + H+  (cytosol)
   Genes: pfkA or NQ527_RS07980
2. D-fructose-1,6-bisphosphate D-glyceraldehyde-3-phosphate-lyase (glycerone-phosphate-forming), EC 4.1.2.13
   D-fructose-1,6-bisphosphate <=> Glycerone-phosphate + Glyceraldehyde3-phosphate  (cytosol)
   Genes: fba

(aminomethyl)phosphonate degradation
1. diphosphate phosphohydrolase, EC 3.6.1.1
   H2O + PPi => 2 Phosphate + H+  (cytosol)
   Genes: NQ527_RS00670

Glycerolipid metabolism
1. glycerol:NAD+ 2-oxidoreductase, EC 1.1.1.6
   NAD + Glycerol <=> Glycerone + NADH + H+  (cytosol)
   Genes: NQ527_RS07750 or NQ527_RS09705
2. ATP:glycerol 3-phosphotransferase, EC 2.7.1.30
   ATP + Glycerol => ADP + H+ + Glycerol-3-phosphate  (cytosol)
   Genes: WP_040332288.1

Taurine and hypotaurine metabolism
1. ATP:acetate phosphotransferase, EC 2.7.2.1, 2.7.2.15
   ATP + Acetate <=> Acetylphosphate + ADP  (cytosol)
   Genes: NQ527_RS06955
2. acetyl-CoA:phosphate acetyltransferase, EC 2.3.1.8
   Phosphate + Acetyl-CoA <=> CoA + Acetylphosphate  (cytosol)
   Genes: pta

Fructose and mannose metabolism
1. ATP:D-fructose-1-phosphate 6-phosphotransferase, EC 2.7.1.56
   ATP + D-fructose-1-phosphate => ADP + H+ + D-fructose-1,6-bisphosphate  (cytosol)
   Genes: pfkB
2. D-Fructose 1-phosphate D-glyceraldehyde-3-phosphate-lyase, EC 4.1.2.13
   D-fructose-1-phosphate <=> D-Glyceraldehyde + Glycerone-phosphate  (cytosol)
   Genes: fba

Fatty Acid Degradation
1. Acetyl-CoA:acetyl-CoA C-acetyltransferase, EC 2.3.1.9
   2 Acetyl-CoA <=> CoA + Acetoacetyl-CoA  (cytosol)
   Genes: NQ527_RS07725 or NQ527_RS07725

L-lysine biosynthesis I
1. L-Aspartate-4-semialdehyde hydro-lyase (adding pyruvate and cyclizing), EC 4.2.1.52
   L-Aspartate4-semialdehyde + Pyruvate => Dihydrodipicolinate + 2 H2O + H+  (cytosol)
   Genes: dapA

rubber biosynthesis
1. Farnesyl diphosphate:Isopentenyl diphosphate farnesyl cistransferase, EC 2.5.1.-
   Farnesyldiphosphate + Isopentenyldiphosphate => trans,trans,cis-Geranylgeranyl diphosphate + PPi + H+  (cytosol)
   Genes: NQ527_RS07665

glycerol degradation V
1. Phosphoenolpyruvate:glycerone phosphotransferase, EC 2.7.1.121
   Phosphoenolpyruvate + Glycerone <=> Pyruvate + Glycerone-phosphate  (cytosol)
   Genes: NQ527_RS08215 or NQ527_RS02690

Glutathione metabolism
1. L-cysteinylglycine dipeptidase, EC 3.4.11.1, 3.4.11.2, 3.4.11.23
   Cys-Gly + H2O <=> Glycine + L-Cysteine  (cytosol)
   Genes: NQ527_RS10440 or map

ATP biosynthesis
1. F(1)-ATPase, EC 3.6.3.14, 7.1.2.2
   ADP [cytosol] + Phosphate [cytosol] + 4 H+ [extracellular space] <=> H2O [cytosol] + ATP [cytosol] + 3 H+ [cytosol]
   Genes: atpE or (atpH and atpD and (NQ527_RS11600 or NQ527_RS11595) and atpG and atpC and atpA) or atpF or atpB
2. coupling factors (F0, F1 and CF1), EC 3.6.3.14, 7.1.2.2
   ADP [cytosol] + Phosphate [cytosol] + 4 H+ [extracellular space] => H2O [cytosol] + ATP [cytosol] + 3 H+ [cytosol]

D-Alanine metabolism
1. alanine racemase, EC 5.1.1.1
   L-Alanine <=> D-Alanine  (cytosol)
   Genes: alr
2. D-AlanineD-Alanine ligase (ADP-forming), EC 6.3.2.4
   ATP + 2 D-Alanine => ADP + Phosphate + H+ + Ala-Ala  (cytosol)
   Genes: NQ527_RS00840

superpathway of methylglyoxal degradation
1. D-lactate dehydrogenase, EC 1.1.-.-, 1.1.2.4, 1.1.5.-
   Ubiquinone-8 + D-Lactate => Ubiquinol-8 + Pyruvate  (cytosol)
   Genes: NQ527_RS11740

ophiobolin F biosynthesis
1. geranylgeranyl-diphosphate:isopentenyl-diphosphate transtransferase, EC 2.5.1.81
   Geranylgeranyl diphosphate + Isopentenyldiphosphate => pendp + PPi + H+  (cytosol)
   Genes: NQ527_RS07055

Sulfur metabolism
1. adenosine 3',5'-bisphosphate,sulfite:oxidized-thioredoxin oxidoreductase (3'-phosphoadenosine-5'-phosphosulfate -forming), EC 1.8.4.8
   3-phosphoadenylylsulfate + trdrd => Adenosine 3-5-bisphosphate + H+ + Sulfite + trdox  (cytosol)
   Genes: trxA

long-chain fatty acid activation
1. acyl-coenzyme A ligase, EC 6.2.1.3
   ATP + CoA + ocdca => PPi + AMP + H+ + strcoa  (cytosol)
   Genes: NQ527_RS06590 or NQ527_RS01035 or NQ527_RS06605 or NQ527_RS07200
2. acyl-coenzyme A ligase, EC 6.2.1.3
   ATP + CoA + Myristic acid => PPi + AMP + H+ + Myristoyl-CoA  (cytosol)
   Genes: NQ527_RS06590 or NQ527_RS01035 or NQ527_RS06605 or NQ527_RS07200

Lipopolysaccharide biosynthesis
1. (R)-3-Hydroxytetradecanoly-[acyl-carrier-protein]:UDP-N-acetyl-glucosamine 3-O-(3-hydroxytetradecanoyl)transferase, EC 2.3.1.129
   UDP-N-acetylglucosamine + H+ + HMA => UDP-3-O-(beta-hydroxymyristoyl)-N-acetylglucosamine + ACP  (cytosol)
   Genes: NQ527_RS01040 or acpP or acpP or NQ527_RS01020

9-decynoate biosynthesis
1. acyl-[acyl-carrier-protein] synthetase  (n-C10:0), EC 6.2.1.20
   Decanoate + ATP + ACP => PPi + AMP + H+ + Decanoyl-ACP  (cytosol)
   Genes: NQ527_RS01040 or acpP or acpP or NQ527_RS01020

beta-Alanine metabolism
1. (R)-Pantoate:beta-alanine ligase (AMP-forming), EC 6.3.2.1
   beta-Alanine + ATP + Pantoate => PPi + AMP + 2 H+ + PAN  (cytosol)
   Genes: panC

sedoheptulose bisphosphate bypass
1. ATP:Sedoheptulose 7-phosphate 1-phosphotransferase, EC 2.7.1.11
   ATP + Sedoheptulose7-phosphate => ADP + H+ + Sedoheptulose 1,7-bisphosphate  (cytosol)
   Genes: pfkA or NQ527_RS07980

Phenylalanine metabolism
1. L-Phenylalanine:2-oxoglutarate aminotransferase, EC 2.6.1.1, 2.6.1.5, 2.6.1.57
   2-Oxoglutarate + L-Phenylalanine <=> L-Glutamate + Phenylpyruvate  (cytosol)
   Genes: NQ527_RS03240 or pdxR or NQ527_RS09495 or NQ527_RS01180 or NQ527_RS03240 or NQ527_RS00700 or hisC

thiamine diphosphate biosynthesis I (E. coli)
1. thiamin phosphate synthase, EC 2.5.1.3
   (2R,5Z)-4-methyl-5-[2-(phosphonatooxy)ethylidene]-2,5-dihydro-1,3-thiazole-2-carboxylate + 2 H+ + 4-Amino-2-methyl-5-diphosphomethylpyrimidine => CO2 + PPi + Thiamine phosphate  (cytosol)
   Genes: thiE

S-methyl-5'-thioadenosine degradation III
1. S-methyl-5'-thioadenosine amidohydrolase, EC 3.5.4.31
   H2O + H+ + 5-Methylthioadenosine => 5'-Deoxy-5'-methylthioinosine + NH3  (cytosol)
   Genes: NQ527_RS03130 or NQ527_RS03130

methylerythritol phosphate pathway I
1. rxn43581_c0, EC 1.17.7.3
   Oxidized-flavodoxins + H2O + 1-Hydroxy-2-methyl-2-butenyl 4-diphosphate <=> Reduced-flavodoxins + 2 H+ + 2-C-methyl-D-erythritol2-4-cyclodiphosphate  (cytosol)
   Genes: ispG

glycogen degradation I
1. maltodextrin phosphorylase, EC 2.4.1.1
   Phosphate + Maltotetraose => Glucose-1-phosphate + Amylotriose  (cytosol)
   Genes: NQ527_RS00865 or NQ527_RS12805

Nitrogen metabolism
1. carbamate hydro-lyase, EC 3.5.1.110, 4.2.1.104
   Carbamate + 2 H+ => CO2 + NH3  (cytosol)

Tryptophan metabolism
1. rxn02989
   2-Amino-3-carboxymuconate semialdehyde => Quinolinate + H2O  (cytosol)

L-lysine degradation VII
1. RXN-8243
   H2O2 + 2-Oxo-6-aminocaproate => 5-Aminopentanoate + H2O + CO2  (cytosol)

poly(ribitol phosphate) wall teichoic acid biosynthesis I (B. subtilis)
1. UDP-N-acetyl-D-mannosamine:N-acetyl-beta-D-glucosaminyldiphosphoundecaprenol beta-1,4-N-acetylmannosaminyltransferase, EC 2.4.1.187
   UDP-N-acetyl-D-mannosamine + Undecaprenyl diphospho N-acetyl-glucosamine => N-Acetyl-beta-D-mannosaminyl-1,4-N-acetyl-D- glucosaminyldiphosphoundecaprenol + UDP  (cytosol)

Synthesis and degradation of ketone bodies
1. succinyl-CoA:acetoacetate CoA-transferase, EC 2.8.3.5
   Succinate + Acetoacetyl-CoA => Succinyl-CoA + Acetoacetate  (cytosol)

enterobacterial common antigen biosynthesis
1. UDP-N-acetyl-D-glucosamine:undecaprenyl-phosphate N-acetyl-D-glucosamine phosphotransferase, EC 2.7.8.33
   UDP-N-acetylglucosamine + Undecaprenylphosphate => UMP + Undecaprenyl diphospho N-acetyl-glucosamine  (cytosol)

trehalose biosynthesis I
1. UDPglucose:D-glucose-6-phosphate 1-alpha-D-glucosyltransferase, EC 2.4.1.15
   UDP + Trehalose 6-phosphate => UDP-glucose + D-glucose-6-phosphate  (cytosol)

pyridoxal 5'-phosphate biosynthesis II
1. pyridoxal 5'-phosphate synthase (glutamine hydrolyzing), EC 4.3.3.6
   L-Glutamine + ribose-5-phosphate + Glyceraldehyde3-phosphate => 3 H2O + Phosphate + Pyridoxal phosphate + L-Glutamate + H+  (cytosol)

Tyrosine metabolism
1. L-tyrosine:pyruvate aminotransferase, EC 2.6.1.58
   Pyruvate + L-Tyrosine => L-Alanine + p-hydroxyphenylpyruvate  (cytosol)

2-aminoethylphosphonate degradation III
1. (2-aminoethyl)phosphonate,2-oxoglutarate:oxygen oxidoreductase (1-hydroxylating), EC 1.14.11.46
   O2 + 2-Oxoglutarate + Ciliatine => 1-Hydroxy-2-aminoethylphosphonate + CO2 + Succinate  (cytosol)
2. 2-amino-1-hydroxyethylphosphonate:oxygen 1-oxidoreductase (glycine-forming), EC 1.13.11.78
   O2 + 1-Hydroxy-2-aminoethylphosphonate => Phosphate + Glycine + 2 H+  (cytosol)